Pyrimidine metabolism in an organism or community that the file does not name
Subsystem of P3_G6 (Mvgnu/glyclact), a genome-scale metabolic model of an organism or community that the file does not name. It holds 3 reactions and 2 genes.
The model file names no subsystems; reactions are grouped by the subsystem or pathway that their identifiers have in BiGG, VMH, KEGG or MetaCyc, so a group may be only a fragment of its pathway.

1. Beta-ureidopropionase (BUPN), EC 3.5.1.6
   N-Carbamoyl-beta-alanine + H2O + 2 H+ -> Beta-Alanine + CO2 + Ammonium  (cytosol)
   Genes: ACHFPADA_03410
   Rhea 11184, 11185; KEGG R00905; MetaNetX MNXR96347

2. DCMP deaminase (DCMPDA), EC 3.5.4.12
   DCMP + H2O + H+ -> DUMP + Ammonium  (cytosol)
   Rhea 22924, 22925; KEGG R01663; MetaNetX MNXR97185

3. DCTP deaminase (DCTPD2), EC 3.5.4.13
   CTP + H2O + H+ -> Ammonium + UTP  (cytosol)
   Genes: ACHFPADA_03256
   Rhea 30335, 30336; KEGG R00568; MetaNetX MNXR97202

Genes: ACHFPADA_03410, ACHFPADA_03256